modelKMX_Insulin (edkerk/pcSecYeastSpecies): Transport (part 88 of 103)
Organism: an organism or community that the file does not name
21468 reactions and 269 genes.
The model file names no subsystems; reactions are grouped by the subsystem or pathway that their identifiers have in BiGG, VMH, KEGG or MetaCyc, so a group may be only a fragment of its pathway.

reaction | equation | compartment | EC | gene rule | PMID
diffusion: (S)-malate [c]<=>[e] | (S)-malate [extracellular] → (S)-malate [cytoplasm] | several | - | KLMA_20459 | -
diffusion: (S)-malate [c]<=>[e] | (S)-malate [cytoplasm] → (S)-malate [extracellular] | several | - | KLMA_80367 | -
diffusion: (S)-malate [c]<=>[e] | (S)-malate [extracellular] → (S)-malate [cytoplasm] | several | - | KLMA_80367 | -
diffusion: (S)-malate [c]<=>[e] | (S)-malate [cytoplasm] → (S)-malate [extracellular] | several | - | KLMA_50592 | -
diffusion: (S)-malate [c]<=>[e] | (S)-malate [extracellular] → (S)-malate [cytoplasm] | several | - | KLMA_50592 | -
diffusion: (S)-malate [c]<=>[e] | (S)-malate [cytoplasm] → (S)-malate [extracellular] | several | - | KLMA_10712 | -
diffusion: (S)-malate [c]<=>[e] | (S)-malate [extracellular] → (S)-malate [cytoplasm] | several | - | KLMA_10712 | -
diffusion: (S)-malate [c]<=>[e] | (S)-malate [cytoplasm] → (S)-malate [extracellular] | several | - | KLMA_50274 | -
diffusion: (S)-malate [c]<=>[e] | (S)-malate [extracellular] → (S)-malate [cytoplasm] | several | - | KLMA_50274 | -
antiport: H+ vs isocitrate [c]<=>[e] | H+ [cytoplasm] + isocitrate [extracellular] → isocitrate [cytoplasm] + H+ [extracellular] | several | - | KLMA_30093 | -
antiport: H+ vs isocitrate [c]<=>[e] | isocitrate [cytoplasm] + H+ [extracellular] → H+ [cytoplasm] + isocitrate [extracellular] | several | - | KLMA_30093 | -
antiport: H+ vs isocitrate [c]<=>[e] | H+ [cytoplasm] + isocitrate [extracellular] → isocitrate [cytoplasm] + H+ [extracellular] | several | - | KLMA_20795 | -
antiport: H+ vs isocitrate [c]<=>[e] | isocitrate [cytoplasm] + H+ [extracellular] → H+ [cytoplasm] + isocitrate [extracellular] | several | - | KLMA_20795 | -
antiport: H+ vs isocitrate [c]<=>[e] | H+ [cytoplasm] + isocitrate [extracellular] → isocitrate [cytoplasm] + H+ [extracellular] | several | - | KLMA_80068 | -
antiport: H+ vs isocitrate [c]<=>[e] | isocitrate [cytoplasm] + H+ [extracellular] → H+ [cytoplasm] + isocitrate [extracellular] | several | - | KLMA_80068 | -
antiport: H+, isocitrate vs phosphoenolpyruvate [e]<=>[c] | phosphoenolpyruvate [cytoplasm] + H+ [extracellular] + isocitrate [extracellular] → H+ [cytoplasm] + isocitrate [cytoplasm] + phosphoenolpyruvate [extracellular] | several | - | KLMA_80068 | -
antiport: H+, isocitrate vs phosphoenolpyruvate [e]<=>[c] | H+ [cytoplasm] + isocitrate [cytoplasm] + phosphoenolpyruvate [extracellular] → phosphoenolpyruvate [cytoplasm] + H+ [extracellular] + isocitrate [extracellular] | several | - | KLMA_80068 | -
antiport: citrate, H+ vs phosphoenolpyruvate [e]<=>[c] | phosphoenolpyruvate [cytoplasm] + H+ [extracellular] + citrate [extracellular] → H+ [cytoplasm] + citrate [cytoplasm] + phosphoenolpyruvate [extracellular] | several | - | KLMA_80068 | -
antiport: citrate vs H+ [e]<=>[c] | citrate [cytoplasm] + H+ [extracellular] → H+ [cytoplasm] + citrate [extracellular] | several | - | KLMA_70354 | -
symport: citrate, H+ [e]=>[c] | H+ [extracellular] + citrate [extracellular] → H+ [cytoplasm] + citrate [cytoplasm] | several | - | KLMA_40419 | -
antiport: citrate vs H+ [e]<=>[c] | citrate [cytoplasm] + H+ [extracellular] → H+ [cytoplasm] + citrate [extracellular] | several | - | KLMA_60531 | -
antiport: citrate vs H+ [e]<=>[c] | H+ [cytoplasm] + citrate [extracellular] → citrate [cytoplasm] + H+ [extracellular] | several | - | KLMA_70354 | -
antiport: citrate vs H+ [e]<=>[c] | citrate [cytoplasm] + H+ [extracellular] → H+ [cytoplasm] + citrate [extracellular] | several | - | KLMA_60041 | -
antiport: citrate vs H+ [e]<=>[c] | H+ [cytoplasm] + citrate [extracellular] → citrate [cytoplasm] + H+ [extracellular] | several | - | KLMA_60531 | -
antiport: citrate vs H+ [e]<=>[c] | citrate [cytoplasm] + H+ [extracellular] → H+ [cytoplasm] + citrate [extracellular] | several | - | KLMA_30093 | -
antiport: citrate vs H+ [e]<=>[c] | H+ [cytoplasm] + citrate [extracellular] → citrate [cytoplasm] + H+ [extracellular] | several | - | KLMA_60041 | -
antiport: citrate vs H+ [e]<=>[c] | citrate [cytoplasm] + H+ [extracellular] → H+ [cytoplasm] + citrate [extracellular] | several | - | KLMA_20795 | -
antiport: citrate vs H+ [e]<=>[c] | H+ [cytoplasm] + citrate [extracellular] → citrate [cytoplasm] + H+ [extracellular] | several | - | KLMA_30093 | -
antiport: citrate vs H+ [e]<=>[c] | citrate [cytoplasm] + H+ [extracellular] → H+ [cytoplasm] + citrate [extracellular] | several | - | KLMA_20485 | -
antiport: citrate vs H+ [e]<=>[c] | H+ [cytoplasm] + citrate [extracellular] → citrate [cytoplasm] + H+ [extracellular] | several | - | KLMA_20795 | -
antiport: citrate vs H+ [e]<=>[c] | citrate [cytoplasm] + H+ [extracellular] → H+ [cytoplasm] + citrate [extracellular] | several | - | KLMA_50433 | -
antiport: citrate vs H+ [e]<=>[c] | H+ [cytoplasm] + citrate [extracellular] → citrate [cytoplasm] + H+ [extracellular] | several | - | KLMA_20485 | -
antiport: citrate vs H+ [e]<=>[c] | citrate [cytoplasm] + H+ [extracellular] → H+ [cytoplasm] + citrate [extracellular] | several | - | KLMA_80068 | -
antiport: citrate vs H+ [e]<=>[c] | H+ [cytoplasm] + citrate [extracellular] → citrate [cytoplasm] + H+ [extracellular] | several | - | KLMA_50433 | -
antiport: citrate, H+ vs phosphoenolpyruvate [e]<=>[c] | H+ [cytoplasm] + citrate [cytoplasm] + phosphoenolpyruvate [extracellular] → phosphoenolpyruvate [cytoplasm] + H+ [extracellular] + citrate [extracellular] | several | - | KLMA_80068 | -
antiport: citrate vs H+ [e]<=>[c] | H+ [cytoplasm] + citrate [extracellular] → citrate [cytoplasm] + H+ [extracellular] | several | - | KLMA_80068 | -
antiport: citrate, H+ vs phosphoenolpyruvate [e]<=>[c] | H+ [cytoplasm] + citrate [cytoplasm] + phosphoenolpyruvate [extracellular] → phosphoenolpyruvate [cytoplasm] + H+ [extracellular] + citrate [extracellular] | several | - | KLMA_70354 | -
antiport: citrate, H+ vs phosphoenolpyruvate [e]<=>[c] | phosphoenolpyruvate [cytoplasm] + H+ [extracellular] + citrate [extracellular] → H+ [cytoplasm] + citrate [cytoplasm] + phosphoenolpyruvate [extracellular] | several | - | KLMA_70354 | -
antiport: citrate, H+ vs phosphoenolpyruvate [e]<=>[c] | H+ [cytoplasm] + citrate [cytoplasm] + phosphoenolpyruvate [extracellular] → phosphoenolpyruvate [cytoplasm] + H+ [extracellular] + citrate [extracellular] | several | - | KLMA_60531 | -
antiport: citrate, H+ vs phosphoenolpyruvate [e]<=>[c] | phosphoenolpyruvate [cytoplasm] + H+ [extracellular] + citrate [extracellular] → H+ [cytoplasm] + citrate [cytoplasm] + phosphoenolpyruvate [extracellular] | several | - | KLMA_60531 | -
antiport: citrate, H+ vs phosphoenolpyruvate [e]<=>[c] | H+ [cytoplasm] + citrate [cytoplasm] + phosphoenolpyruvate [extracellular] → phosphoenolpyruvate [cytoplasm] + H+ [extracellular] + citrate [extracellular] | several | - | KLMA_80106 | -
antiport: citrate, H+ vs phosphoenolpyruvate [e]<=>[c] | phosphoenolpyruvate [cytoplasm] + H+ [extracellular] + citrate [extracellular] → H+ [cytoplasm] + citrate [cytoplasm] + phosphoenolpyruvate [extracellular] | several | - | KLMA_80106 | -
antiport: citrate, H+ vs phosphoenolpyruvate [e]<=>[c] | H+ [cytoplasm] + citrate [cytoplasm] + phosphoenolpyruvate [extracellular] → phosphoenolpyruvate [cytoplasm] + H+ [extracellular] + citrate [extracellular] | several | - | KLMA_60041 | -
antiport: citrate, H+ vs phosphoenolpyruvate [e]<=>[c] | phosphoenolpyruvate [cytoplasm] + H+ [extracellular] + citrate [extracellular] → H+ [cytoplasm] + citrate [cytoplasm] + phosphoenolpyruvate [extracellular] | several | - | KLMA_60041 | -
antiport: citrate, H+ vs phosphoenolpyruvate [e]<=>[c] | H+ [cytoplasm] + citrate [cytoplasm] + phosphoenolpyruvate [extracellular] → phosphoenolpyruvate [cytoplasm] + H+ [extracellular] + citrate [extracellular] | several | - | KLMA_30093 | -
antiport: citrate, H+ vs phosphoenolpyruvate [e]<=>[c] | phosphoenolpyruvate [cytoplasm] + H+ [extracellular] + citrate [extracellular] → H+ [cytoplasm] + citrate [cytoplasm] + phosphoenolpyruvate [extracellular] | several | - | KLMA_30093 | -
antiport: citrate, H+ vs phosphoenolpyruvate [e]<=>[c] | H+ [cytoplasm] + citrate [cytoplasm] + phosphoenolpyruvate [extracellular] → phosphoenolpyruvate [cytoplasm] + H+ [extracellular] + citrate [extracellular] | several | - | KLMA_20795 | -
antiport: citrate, H+ vs phosphoenolpyruvate [e]<=>[c] | phosphoenolpyruvate [cytoplasm] + H+ [extracellular] + citrate [extracellular] → H+ [cytoplasm] + citrate [cytoplasm] + phosphoenolpyruvate [extracellular] | several | - | KLMA_20795 | -
antiport: citrate, H+ vs phosphoenolpyruvate [e]<=>[c] | H+ [cytoplasm] + citrate [cytoplasm] + phosphoenolpyruvate [extracellular] → phosphoenolpyruvate [cytoplasm] + H+ [extracellular] + citrate [extracellular] | several | - | KLMA_20485 | -
antiport: citrate, H+ vs phosphoenolpyruvate [e]<=>[c] | phosphoenolpyruvate [cytoplasm] + H+ [extracellular] + citrate [extracellular] → H+ [cytoplasm] + citrate [cytoplasm] + phosphoenolpyruvate [extracellular] | several | - | KLMA_20485 | -
antiport: citrate, H+ vs phosphoenolpyruvate [e]<=>[c] | H+ [cytoplasm] + citrate [cytoplasm] + phosphoenolpyruvate [extracellular] → phosphoenolpyruvate [cytoplasm] + H+ [extracellular] + citrate [extracellular] | several | - | KLMA_20592 | -
antiport: citrate, H+ vs phosphoenolpyruvate [e]<=>[c] | phosphoenolpyruvate [cytoplasm] + H+ [extracellular] + citrate [extracellular] → H+ [cytoplasm] + citrate [cytoplasm] + phosphoenolpyruvate [extracellular] | several | - | KLMA_20592 | -
antiport: citrate, H+ vs phosphoenolpyruvate [e]<=>[c] | H+ [cytoplasm] + citrate [cytoplasm] + phosphoenolpyruvate [extracellular] → phosphoenolpyruvate [cytoplasm] + H+ [extracellular] + citrate [extracellular] | several | - | KLMA_50433 | -
antiport: citrate, H+ vs phosphoenolpyruvate [e]<=>[c] | phosphoenolpyruvate [cytoplasm] + H+ [extracellular] + citrate [extracellular] → H+ [cytoplasm] + citrate [cytoplasm] + phosphoenolpyruvate [extracellular] | several | - | KLMA_50433 | -
antiport: citrate, H+ vs succinate [e]<=>[c] | H+ [cytoplasm] + citrate [cytoplasm] + succinate [extracellular] → succinate [cytoplasm] + H+ [extracellular] + citrate [extracellular] | several | - | KLMA_80068 | -
antiport: citrate, H+ vs succinate [e]<=>[c] | succinate [cytoplasm] + H+ [extracellular] + citrate [extracellular] → H+ [cytoplasm] + citrate [cytoplasm] + succinate [extracellular] | several | - | KLMA_80068 | -
antiport: citrate, H+ vs succinate [e]<=>[c] | H+ [cytoplasm] + citrate [cytoplasm] + succinate [extracellular] → succinate [cytoplasm] + H+ [extracellular] + citrate [extracellular] | several | - | KLMA_70354 | -
antiport: citrate, H+ vs succinate [e]<=>[c] | succinate [cytoplasm] + H+ [extracellular] + citrate [extracellular] → H+ [cytoplasm] + citrate [cytoplasm] + succinate [extracellular] | several | - | KLMA_70354 | -
antiport: citrate, H+ vs succinate [e]<=>[c] | H+ [cytoplasm] + citrate [cytoplasm] + succinate [extracellular] → succinate [cytoplasm] + H+ [extracellular] + citrate [extracellular] | several | - | KLMA_60531 | -
antiport: citrate, H+ vs succinate [e]<=>[c] | succinate [cytoplasm] + H+ [extracellular] + citrate [extracellular] → H+ [cytoplasm] + citrate [cytoplasm] + succinate [extracellular] | several | - | KLMA_60531 | -
antiport: citrate, H+ vs succinate [e]<=>[c] | H+ [cytoplasm] + citrate [cytoplasm] + succinate [extracellular] → succinate [cytoplasm] + H+ [extracellular] + citrate [extracellular] | several | - | KLMA_80106 | -
antiport: citrate, H+ vs succinate [e]<=>[c] | succinate [cytoplasm] + H+ [extracellular] + citrate [extracellular] → H+ [cytoplasm] + citrate [cytoplasm] + succinate [extracellular] | several | - | KLMA_80106 | -
antiport: citrate, H+ vs succinate [e]<=>[c] | H+ [cytoplasm] + citrate [cytoplasm] + succinate [extracellular] → succinate [cytoplasm] + H+ [extracellular] + citrate [extracellular] | several | - | KLMA_60041 | -
antiport: citrate, H+ vs succinate [e]<=>[c] | succinate [cytoplasm] + H+ [extracellular] + citrate [extracellular] → H+ [cytoplasm] + citrate [cytoplasm] + succinate [extracellular] | several | - | KLMA_60041 | -
antiport: citrate, H+ vs succinate [e]<=>[c] | H+ [cytoplasm] + citrate [cytoplasm] + succinate [extracellular] → succinate [cytoplasm] + H+ [extracellular] + citrate [extracellular] | several | - | KLMA_30093 | -
antiport: citrate, H+ vs succinate [e]<=>[c] | succinate [cytoplasm] + H+ [extracellular] + citrate [extracellular] → H+ [cytoplasm] + citrate [cytoplasm] + succinate [extracellular] | several | - | KLMA_30093 | -
antiport: citrate, H+ vs succinate [e]<=>[c] | H+ [cytoplasm] + citrate [cytoplasm] + succinate [extracellular] → succinate [cytoplasm] + H+ [extracellular] + citrate [extracellular] | several | - | KLMA_20795 | -
antiport: citrate, H+ vs succinate [e]<=>[c] | succinate [cytoplasm] + H+ [extracellular] + citrate [extracellular] → H+ [cytoplasm] + citrate [cytoplasm] + succinate [extracellular] | several | - | KLMA_20795 | -
antiport: citrate, H+ vs succinate [e]<=>[c] | H+ [cytoplasm] + citrate [cytoplasm] + succinate [extracellular] → succinate [cytoplasm] + H+ [extracellular] + citrate [extracellular] | several | - | KLMA_20485 | -
antiport: citrate, H+ vs succinate [e]<=>[c] | succinate [cytoplasm] + H+ [extracellular] + citrate [extracellular] → H+ [cytoplasm] + citrate [cytoplasm] + succinate [extracellular] | several | - | KLMA_20485 | -
antiport: citrate, H+ vs succinate [e]<=>[c] | H+ [cytoplasm] + citrate [cytoplasm] + succinate [extracellular] → succinate [cytoplasm] + H+ [extracellular] + citrate [extracellular] | several | - | KLMA_20592 | -
antiport: citrate, H+ vs succinate [e]<=>[c] | succinate [cytoplasm] + H+ [extracellular] + citrate [extracellular] → H+ [cytoplasm] + citrate [cytoplasm] + succinate [extracellular] | several | - | KLMA_20592 | -
antiport: citrate, H+ vs succinate [e]<=>[c] | H+ [cytoplasm] + citrate [cytoplasm] + succinate [extracellular] → succinate [cytoplasm] + H+ [extracellular] + citrate [extracellular] | several | - | KLMA_50433 | -
antiport: citrate, H+ vs succinate [e]<=>[c] | succinate [cytoplasm] + H+ [extracellular] + citrate [extracellular] → H+ [cytoplasm] + citrate [cytoplasm] + succinate [extracellular] | several | - | KLMA_50433 | -
diffusion: citrate [m]<=>[c] | citrate [cytoplasm] → citrate [mitochondrion] | several | - | KLMA_60040 | -
diffusion: citrate [m]<=>[c] | citrate [mitochondrion] → citrate [cytoplasm] | several | - | KLMA_60040 | -
diffusion: citrate, H+ [e]<=>[c] | citrate [cytoplasm] → citrate [extracellular] | several | - | KLMA_20691 | -
diffusion: citrate, H+ [e]<=>[c] | citrate [extracellular] → citrate [cytoplasm] | several | - | KLMA_20691 | -
diffusion: citrate, H+ [e]<=>[c] | citrate [cytoplasm] → citrate [extracellular] | several | - | KLMA_60040 | -
diffusion: citrate, H+ [e]<=>[c] | citrate [extracellular] → citrate [cytoplasm] | several | - | KLMA_60040 | -
diffusion: citrate, H+ [e]<=>[c] | citrate [cytoplasm] → citrate [extracellular] | several | - | KLMA_20459 | -
diffusion: citrate, H+ [e]<=>[c] | citrate [extracellular] → citrate [cytoplasm] | several | - | KLMA_20459 | -
diffusion: citrate, H+ [e]<=>[c] | citrate [cytoplasm] → citrate [extracellular] | several | - | KLMA_80367 | -
diffusion: citrate, H+ [e]<=>[c] | citrate [extracellular] → citrate [cytoplasm] | several | - | KLMA_80367 | -
diffusion: citrate, H+ [e]<=>[c] | citrate [cytoplasm] → citrate [extracellular] | several | - | KLMA_50592 | -
diffusion: citrate, H+ [e]<=>[c] | citrate [extracellular] → citrate [cytoplasm] | several | - | KLMA_50592 | -
diffusion: citrate, H+ [e]<=>[c] | citrate [cytoplasm] → citrate [extracellular] | several | - | KLMA_10712 | -
diffusion: citrate, H+ [e]<=>[c] | citrate [extracellular] → citrate [cytoplasm] | several | - | KLMA_10712 | -
diffusion: citrate, H+ [e]<=>[c] | citrate [cytoplasm] → citrate [extracellular] | several | - | KLMA_50274 | -
diffusion: citrate, H+ [e]<=>[c] | citrate [extracellular] → citrate [cytoplasm] | several | - | KLMA_50274 | -
diffusion: citrate [m]=>[c] | citrate [mitochondrion] → citrate [cytoplasm] | several | - | KLMA_30208 | -
symport: 2-oxoglutarate, succinate [e]<=>[c] | 2-oxoglutarate [cytoplasm] + succinate [extracellular] → succinate [cytoplasm] + 2-oxoglutarate [extracellular] | several | - | KLMA_30093 | -
symport: 2-oxoglutarate, fumarate [e]<=>[c] | fumarate [cytoplasm] + 2-oxoglutarate [extracellular] → 2-oxoglutarate [cytoplasm] + fumarate [extracellular] | several | - | KLMA_30093 | -
symport: 2-oxoglutarate, fumarate [e]<=>[c] | 2-oxoglutarate [cytoplasm] + fumarate [extracellular] → fumarate [cytoplasm] + 2-oxoglutarate [extracellular] | several | - | KLMA_30093 | -
symport: 2-oxoglutarate, fumarate [e]<=>[c] | fumarate [cytoplasm] + 2-oxoglutarate [extracellular] → 2-oxoglutarate [cytoplasm] + fumarate [extracellular] | several | - | KLMA_20795 | -
symport: 2-oxoglutarate, fumarate [e]<=>[c] | 2-oxoglutarate [cytoplasm] + fumarate [extracellular] → fumarate [cytoplasm] + 2-oxoglutarate [extracellular] | several | - | KLMA_20795 | -
symport: 2-oxoglutarate, oxaloacetate [e]<=>[c] | oxaloacetate [cytoplasm] + 2-oxoglutarate [extracellular] → 2-oxoglutarate [cytoplasm] + oxaloacetate [extracellular] | several | - | KLMA_30093 | -
symport: 2-oxoglutarate, oxaloacetate [e]<=>[c] | 2-oxoglutarate [cytoplasm] + oxaloacetate [extracellular] → oxaloacetate [cytoplasm] + 2-oxoglutarate [extracellular] | several | - | KLMA_30093 | -
symport: 2-oxoglutarate, oxaloacetate [e]<=>[c] | oxaloacetate [cytoplasm] + 2-oxoglutarate [extracellular] → 2-oxoglutarate [cytoplasm] + oxaloacetate [extracellular] | several | - | KLMA_20795 | -
symport: 2-oxoglutarate, oxaloacetate [e]<=>[c] | 2-oxoglutarate [cytoplasm] + oxaloacetate [extracellular] → oxaloacetate [cytoplasm] + 2-oxoglutarate [extracellular] | several | - | KLMA_20795 | -
symport: 2-oxoglutarate, succinate [e]<=>[c] | succinate [cytoplasm] + 2-oxoglutarate [extracellular] → 2-oxoglutarate [cytoplasm] + succinate [extracellular] | several | - | KLMA_30093 | -
symport: 2-oxoglutarate, succinate [e]<=>[c] | 2-oxoglutarate [cytoplasm] + succinate [extracellular] → succinate [cytoplasm] + 2-oxoglutarate [extracellular] | several | - | KLMA_20795 | -
symport: 2-oxoglutarate, succinate [e]<=>[c] | succinate [cytoplasm] + 2-oxoglutarate [extracellular] → 2-oxoglutarate [cytoplasm] + succinate [extracellular] | several | - | KLMA_20795 | -
antiport: 2-oxoglutarate vs H+ [e]<=>[c] | 2-oxoglutarate [cytoplasm] + H+ [extracellular] → H+ [cytoplasm] + 2-oxoglutarate [extracellular] | several | - | KLMA_70354 | -
antiport: 2-oxoglutarate vs H+ [e]<=>[c] | H+ [cytoplasm] + 2-oxoglutarate [extracellular] → 2-oxoglutarate [cytoplasm] + H+ [extracellular] | several | - | KLMA_70354 | -
antiport: 2-oxoglutarate vs H+ [e]<=>[c] | 2-oxoglutarate [cytoplasm] + H+ [extracellular] → H+ [cytoplasm] + 2-oxoglutarate [extracellular] | several | - | KLMA_60531 | -
antiport: 2-oxoglutarate vs H+ [e]<=>[c] | H+ [cytoplasm] + 2-oxoglutarate [extracellular] → 2-oxoglutarate [cytoplasm] + H+ [extracellular] | several | - | KLMA_60531 | -
antiport: 2-oxoglutarate vs H+ [e]<=>[c] | 2-oxoglutarate [cytoplasm] + H+ [extracellular] → H+ [cytoplasm] + 2-oxoglutarate [extracellular] | several | - | KLMA_60041 | -
antiport: 2-oxoglutarate vs H+ [e]<=>[c] | H+ [cytoplasm] + 2-oxoglutarate [extracellular] → 2-oxoglutarate [cytoplasm] + H+ [extracellular] | several | - | KLMA_60041 | -
antiport: 2-oxoglutarate vs H+ [e]<=>[c] | 2-oxoglutarate [cytoplasm] + H+ [extracellular] → H+ [cytoplasm] + 2-oxoglutarate [extracellular] | several | - | KLMA_30093 | -
antiport: 2-oxoglutarate vs H+ [e]<=>[c] | H+ [cytoplasm] + 2-oxoglutarate [extracellular] → 2-oxoglutarate [cytoplasm] + H+ [extracellular] | several | - | KLMA_30093 | -
antiport: 2-oxoglutarate vs H+ [e]<=>[c] | 2-oxoglutarate [cytoplasm] + H+ [extracellular] → H+ [cytoplasm] + 2-oxoglutarate [extracellular] | several | - | KLMA_20795 | -
antiport: 2-oxoglutarate vs H+ [e]<=>[c] | H+ [cytoplasm] + 2-oxoglutarate [extracellular] → 2-oxoglutarate [cytoplasm] + H+ [extracellular] | several | - | KLMA_20795 | -
antiport: 2-oxoglutarate vs H+ [e]<=>[c] | 2-oxoglutarate [cytoplasm] + H+ [extracellular] → H+ [cytoplasm] + 2-oxoglutarate [extracellular] | several | - | KLMA_20485 | -
antiport: 2-oxoglutarate vs H+ [e]<=>[c] | H+ [cytoplasm] + 2-oxoglutarate [extracellular] → 2-oxoglutarate [cytoplasm] + H+ [extracellular] | several | - | KLMA_20485 | -
antiport: 2-oxoglutarate vs H+ [e]<=>[c] | 2-oxoglutarate [cytoplasm] + H+ [extracellular] → H+ [cytoplasm] + 2-oxoglutarate [extracellular] | several | - | KLMA_50433 | -
antiport: 2-oxoglutarate vs H+ [e]<=>[c] | H+ [cytoplasm] + 2-oxoglutarate [extracellular] → 2-oxoglutarate [cytoplasm] + H+ [extracellular] | several | - | KLMA_50433 | -
antiport: 2-oxoglutarate vs H+ [e]<=>[c] | 2-oxoglutarate [cytoplasm] + H+ [extracellular] → H+ [cytoplasm] + 2-oxoglutarate [extracellular] | several | - | KLMA_80068 | -
antiport: 2-oxoglutarate vs H+ [e]<=>[c] | H+ [cytoplasm] + 2-oxoglutarate [extracellular] → 2-oxoglutarate [cytoplasm] + H+ [extracellular] | several | - | KLMA_80068 | -
diffusion: 2-oxoglutarate [e]<=>[c] | 2-oxoglutarate [cytoplasm] → 2-oxoglutarate [extracellular] | several | - | KLMA_20691 | -
diffusion: 2-oxoglutarate [e]<=>[c] | 2-oxoglutarate [extracellular] → 2-oxoglutarate [cytoplasm] | several | - | KLMA_20691 | -
diffusion: 2-oxoglutarate [e]<=>[c] | 2-oxoglutarate [cytoplasm] → 2-oxoglutarate [extracellular] | several | - | KLMA_60040 | -
diffusion: 2-oxoglutarate [e]<=>[c] | 2-oxoglutarate [extracellular] → 2-oxoglutarate [cytoplasm] | several | - | KLMA_60040 | -
diffusion: 2-oxoglutarate [e]<=>[c] | 2-oxoglutarate [cytoplasm] → 2-oxoglutarate [extracellular] | several | - | KLMA_20459 | -
diffusion: 2-oxoglutarate [e]<=>[c] | 2-oxoglutarate [extracellular] → 2-oxoglutarate [cytoplasm] | several | - | KLMA_20459 | -
diffusion: 2-oxoglutarate [e]<=>[c] | 2-oxoglutarate [cytoplasm] → 2-oxoglutarate [extracellular] | several | - | KLMA_80367 | -
diffusion: 2-oxoglutarate [e]<=>[c] | 2-oxoglutarate [extracellular] → 2-oxoglutarate [cytoplasm] | several | - | KLMA_80367 | -
diffusion: 2-oxoglutarate [e]<=>[c] | 2-oxoglutarate [cytoplasm] → 2-oxoglutarate [extracellular] | several | - | KLMA_50592 | -
diffusion: 2-oxoglutarate [e]<=>[c] | 2-oxoglutarate [extracellular] → 2-oxoglutarate [cytoplasm] | several | - | KLMA_50592 | -
diffusion: 2-oxoglutarate [e]<=>[c] | 2-oxoglutarate [cytoplasm] → 2-oxoglutarate [extracellular] | several | - | KLMA_10712 | -
diffusion: 2-oxoglutarate [e]<=>[c] | 2-oxoglutarate [extracellular] → 2-oxoglutarate [cytoplasm] | several | - | KLMA_10712 | -
diffusion: 2-oxoglutarate [e]<=>[c] | 2-oxoglutarate [cytoplasm] → 2-oxoglutarate [extracellular] | several | - | KLMA_50274 | -
diffusion: 2-oxoglutarate [e]<=>[c] | 2-oxoglutarate [extracellular] → 2-oxoglutarate [cytoplasm] | several | - | KLMA_50274 | -
symport: oxaloacetate, succinate [e]<=>[c] | oxaloacetate [cytoplasm] + succinate [extracellular] → succinate [cytoplasm] + oxaloacetate [extracellular] | several | - | KLMA_30093 | -
symport: fumarate, oxaloacetate [e]<=>[c] | fumarate [cytoplasm] + oxaloacetate [extracellular] → oxaloacetate [cytoplasm] + fumarate [extracellular] | several | - | KLMA_30093 | -
symport: fumarate, oxaloacetate [e]<=>[c] | oxaloacetate [cytoplasm] + fumarate [extracellular] → fumarate [cytoplasm] + oxaloacetate [extracellular] | several | - | KLMA_30093 | -
symport: fumarate, oxaloacetate [e]<=>[c] | fumarate [cytoplasm] + oxaloacetate [extracellular] → oxaloacetate [cytoplasm] + fumarate [extracellular] | several | - | KLMA_20795 | -
symport: fumarate, oxaloacetate [e]<=>[c] | oxaloacetate [cytoplasm] + fumarate [extracellular] → fumarate [cytoplasm] + oxaloacetate [extracellular] | several | - | KLMA_20795 | -
antiport: fumarate vs succinate [c]<=>[m] | succinate [mitochondrion] + fumarate [cytoplasm] → fumarate [mitochondrion] + succinate [cytoplasm] | several | - | KLMA_70354 | -
antiport: fumarate vs succinate [c]<=>[m] | fumarate [mitochondrion] + succinate [cytoplasm] → succinate [mitochondrion] + fumarate [cytoplasm] | several | - | KLMA_70354 | -
antiport: fumarate vs succinate [c]<=>[m] | succinate [mitochondrion] + fumarate [cytoplasm] → fumarate [mitochondrion] + succinate [cytoplasm] | several | - | KLMA_60531 | -
antiport: fumarate vs succinate [c]<=>[m] | fumarate [mitochondrion] + succinate [cytoplasm] → succinate [mitochondrion] + fumarate [cytoplasm] | several | - | KLMA_60531 | -
antiport: fumarate vs succinate [c]<=>[m] | succinate [mitochondrion] + fumarate [cytoplasm] → fumarate [mitochondrion] + succinate [cytoplasm] | several | - | KLMA_60041 | -
antiport: fumarate vs succinate [c]<=>[m] | fumarate [mitochondrion] + succinate [cytoplasm] → succinate [mitochondrion] + fumarate [cytoplasm] | several | - | KLMA_60041 | -
antiport: fumarate vs succinate [c]<=>[m] | succinate [mitochondrion] + fumarate [cytoplasm] → fumarate [mitochondrion] + succinate [cytoplasm] | several | - | KLMA_30093 | -
antiport: fumarate vs succinate [c]<=>[m] | fumarate [mitochondrion] + succinate [cytoplasm] → succinate [mitochondrion] + fumarate [cytoplasm] | several | - | KLMA_30093 | -
antiport: fumarate vs succinate [c]<=>[m] | succinate [mitochondrion] + fumarate [cytoplasm] → fumarate [mitochondrion] + succinate [cytoplasm] | several | - | KLMA_20795 | -
antiport: fumarate vs succinate [c]<=>[m] | fumarate [mitochondrion] + succinate [cytoplasm] → succinate [mitochondrion] + fumarate [cytoplasm] | several | - | KLMA_20795 | -
antiport: fumarate vs succinate [c]<=>[m] | succinate [mitochondrion] + fumarate [cytoplasm] → fumarate [mitochondrion] + succinate [cytoplasm] | several | - | KLMA_20485 | -
antiport: fumarate vs succinate [c]<=>[m] | fumarate [mitochondrion] + succinate [cytoplasm] → succinate [mitochondrion] + fumarate [cytoplasm] | several | - | KLMA_20485 | -
antiport: fumarate vs succinate [c]<=>[m] | succinate [mitochondrion] + fumarate [cytoplasm] → fumarate [mitochondrion] + succinate [cytoplasm] | several | - | KLMA_50433 | -
antiport: fumarate vs succinate [c]<=>[m] | fumarate [mitochondrion] + succinate [cytoplasm] → succinate [mitochondrion] + fumarate [cytoplasm] | several | - | KLMA_50433 | -
antiport: fumarate vs succinate [e]<=>[c] | fumarate [cytoplasm] + succinate [extracellular] → succinate [cytoplasm] + fumarate [extracellular] | several | - | KLMA_70354 | -
antiport: fumarate vs succinate [e]<=>[c] | succinate [cytoplasm] + fumarate [extracellular] → fumarate [cytoplasm] + succinate [extracellular] | several | - | KLMA_70354 | -
antiport: fumarate vs succinate [e]<=>[c] | fumarate [cytoplasm] + succinate [extracellular] → succinate [cytoplasm] + fumarate [extracellular] | several | - | KLMA_60531 | -
antiport: fumarate vs succinate [e]<=>[c] | succinate [cytoplasm] + fumarate [extracellular] → fumarate [cytoplasm] + succinate [extracellular] | several | - | KLMA_60531 | -
antiport: fumarate vs succinate [e]<=>[c] | fumarate [cytoplasm] + succinate [extracellular] → succinate [cytoplasm] + fumarate [extracellular] | several | - | KLMA_60041 | -
antiport: fumarate vs succinate [e]<=>[c] | succinate [cytoplasm] + fumarate [extracellular] → fumarate [cytoplasm] + succinate [extracellular] | several | - | KLMA_60041 | -
antiport: fumarate vs succinate [e]<=>[c] | fumarate [cytoplasm] + succinate [extracellular] → succinate [cytoplasm] + fumarate [extracellular] | several | - | KLMA_30093 | -
antiport: fumarate vs succinate [e]<=>[c] | succinate [cytoplasm] + fumarate [extracellular] → fumarate [cytoplasm] + succinate [extracellular] | several | - | KLMA_30093 | -
antiport: fumarate vs succinate [e]<=>[c] | fumarate [cytoplasm] + succinate [extracellular] → succinate [cytoplasm] + fumarate [extracellular] | several | - | KLMA_20795 | -
antiport: fumarate vs succinate [e]<=>[c] | succinate [cytoplasm] + fumarate [extracellular] → fumarate [cytoplasm] + succinate [extracellular] | several | - | KLMA_20795 | -
antiport: fumarate vs succinate [e]<=>[c] | fumarate [cytoplasm] + succinate [extracellular] → succinate [cytoplasm] + fumarate [extracellular] | several | - | KLMA_20485 | -
antiport: fumarate vs succinate [e]<=>[c] | succinate [cytoplasm] + fumarate [extracellular] → fumarate [cytoplasm] + succinate [extracellular] | several | - | KLMA_20485 | -
antiport: fumarate vs succinate [e]<=>[c] | fumarate [cytoplasm] + succinate [extracellular] → succinate [cytoplasm] + fumarate [extracellular] | several | - | KLMA_50433 | -
antiport: fumarate vs succinate [e]<=>[c] | succinate [cytoplasm] + fumarate [extracellular] → fumarate [cytoplasm] + succinate [extracellular] | several | - | KLMA_50433 | -
diffusion: fumarate [e]<=>[c] | fumarate [cytoplasm] → fumarate [extracellular] | several | - | KLMA_20691 | -
diffusion: fumarate [e]<=>[c] | fumarate [extracellular] → fumarate [cytoplasm] | several | - | KLMA_20691 | -
diffusion: fumarate [e]<=>[c] | fumarate [cytoplasm] → fumarate [extracellular] | several | - | KLMA_60040 | -
diffusion: fumarate [e]<=>[c] | fumarate [extracellular] → fumarate [cytoplasm] | several | - | KLMA_60040 | -
diffusion: fumarate [e]<=>[c] | fumarate [cytoplasm] → fumarate [extracellular] | several | - | KLMA_20459 | -
diffusion: fumarate [e]<=>[c] | fumarate [extracellular] → fumarate [cytoplasm] | several | - | KLMA_20459 | -
diffusion: fumarate [e]<=>[c] | fumarate [cytoplasm] → fumarate [extracellular] | several | - | KLMA_80367 | -
diffusion: fumarate [e]<=>[c] | fumarate [extracellular] → fumarate [cytoplasm] | several | - | KLMA_80367 | -
diffusion: fumarate [e]<=>[c] | fumarate [cytoplasm] → fumarate [extracellular] | several | - | KLMA_50592 | -
diffusion: fumarate [e]<=>[c] | fumarate [extracellular] → fumarate [cytoplasm] | several | - | KLMA_50592 | -
diffusion: fumarate [e]<=>[c] | fumarate [cytoplasm] → fumarate [extracellular] | several | - | KLMA_10712 | -
diffusion: fumarate [e]<=>[c] | fumarate [extracellular] → fumarate [cytoplasm] | several | - | KLMA_10712 | -
diffusion: fumarate [e]<=>[c] | fumarate [cytoplasm] → fumarate [extracellular] | several | - | KLMA_50274 | -
diffusion: fumarate [e]<=>[c] | fumarate [extracellular] → fumarate [cytoplasm] | several | - | KLMA_50274 | -
symport: oxaloacetate, succinate [e]<=>[c] | oxaloacetate [cytoplasm] + succinate [extracellular] → succinate [cytoplasm] + oxaloacetate [extracellular] | several | - | KLMA_20795 | -
symport: oxaloacetate, succinate [e]<=>[c] | succinate [cytoplasm] + oxaloacetate [extracellular] → oxaloacetate [cytoplasm] + succinate [extracellular] | several | - | KLMA_30093 | -
antiport: H+ vs oxaloacetate [c]<=>[m] | H+ [cytoplasm] + oxaloacetate [cytoplasm] → H+ [mitochondrion] + oxaloacetate [mitochondrion] | several | - | KLMA_70354 | -
antiport: H+ vs oxaloacetate [c]<=>[m] | H+ [mitochondrion] + oxaloacetate [mitochondrion] → H+ [cytoplasm] + oxaloacetate [cytoplasm] | several | - | KLMA_70354 | -
antiport: H+ vs oxaloacetate [c]<=>[m] | H+ [cytoplasm] + oxaloacetate [cytoplasm] → H+ [mitochondrion] + oxaloacetate [mitochondrion] | several | - | KLMA_60531 | -
antiport: H+ vs oxaloacetate [c]<=>[m] | H+ [mitochondrion] + oxaloacetate [mitochondrion] → H+ [cytoplasm] + oxaloacetate [cytoplasm] | several | - | KLMA_60531 | -
antiport: H+ vs oxaloacetate [c]<=>[m] | H+ [cytoplasm] + oxaloacetate [cytoplasm] → H+ [mitochondrion] + oxaloacetate [mitochondrion] | several | - | KLMA_60041 | -
antiport: H+ vs oxaloacetate [c]<=>[m] | H+ [mitochondrion] + oxaloacetate [mitochondrion] → H+ [cytoplasm] + oxaloacetate [cytoplasm] | several | - | KLMA_60041 | -
antiport: H+ vs oxaloacetate [c]<=>[m] | H+ [cytoplasm] + oxaloacetate [cytoplasm] → H+ [mitochondrion] + oxaloacetate [mitochondrion] | several | - | KLMA_30093 | -
antiport: H+ vs oxaloacetate [c]<=>[m] | H+ [mitochondrion] + oxaloacetate [mitochondrion] → H+ [cytoplasm] + oxaloacetate [cytoplasm] | several | - | KLMA_30093 | -
antiport: H+ vs oxaloacetate [c]<=>[m] | H+ [cytoplasm] + oxaloacetate [cytoplasm] → H+ [mitochondrion] + oxaloacetate [mitochondrion] | several | - | KLMA_20795 | -
antiport: H+ vs oxaloacetate [c]<=>[m] | H+ [mitochondrion] + oxaloacetate [mitochondrion] → H+ [cytoplasm] + oxaloacetate [cytoplasm] | several | - | KLMA_20795 | -
antiport: H+ vs oxaloacetate [c]<=>[m] | H+ [cytoplasm] + oxaloacetate [cytoplasm] → H+ [mitochondrion] + oxaloacetate [mitochondrion] | several | - | KLMA_20485 | -
antiport: H+ vs oxaloacetate [c]<=>[m] | H+ [mitochondrion] + oxaloacetate [mitochondrion] → H+ [cytoplasm] + oxaloacetate [cytoplasm] | several | - | KLMA_20485 | -
antiport: H+ vs oxaloacetate [c]<=>[m] | H+ [cytoplasm] + oxaloacetate [cytoplasm] → H+ [mitochondrion] + oxaloacetate [mitochondrion] | several | - | KLMA_50433 | -
antiport: H+ vs oxaloacetate [c]<=>[m] | H+ [mitochondrion] + oxaloacetate [mitochondrion] → H+ [cytoplasm] + oxaloacetate [cytoplasm] | several | - | KLMA_50433 | -
antiport: H+ vs oxaloacetate [c]<=>[m] | H+ [cytoplasm] + oxaloacetate [cytoplasm] → H+ [mitochondrion] + oxaloacetate [mitochondrion] | several | - | KLMA_80068 | -
antiport: H+ vs oxaloacetate [c]<=>[m] | H+ [mitochondrion] + oxaloacetate [mitochondrion] → H+ [cytoplasm] + oxaloacetate [cytoplasm] | several | - | KLMA_80068 | -
antiport: H+ vs oxaloacetate [e]<=>[c] | oxaloacetate [cytoplasm] + H+ [extracellular] → H+ [cytoplasm] + oxaloacetate [extracellular] | several | - | KLMA_70354 | -
symport: oxaloacetate, succinate [e]<=>[c] | succinate [cytoplasm] + oxaloacetate [extracellular] → oxaloacetate [cytoplasm] + succinate [extracellular] | several | - | KLMA_20795 | -
antiport: H+ vs oxaloacetate [e]<=>[c] | oxaloacetate [cytoplasm] + H+ [extracellular] → H+ [cytoplasm] + oxaloacetate [extracellular] | several | - | KLMA_60531 | -
antiport: H+ vs oxaloacetate [e]<=>[c] | H+ [cytoplasm] + oxaloacetate [extracellular] → oxaloacetate [cytoplasm] + H+ [extracellular] | several | - | KLMA_70354 | -
antiport: H+ vs oxaloacetate [e]<=>[c] | oxaloacetate [cytoplasm] + H+ [extracellular] → H+ [cytoplasm] + oxaloacetate [extracellular] | several | - | KLMA_60041 | -
antiport: H+ vs oxaloacetate [e]<=>[c] | H+ [cytoplasm] + oxaloacetate [extracellular] → oxaloacetate [cytoplasm] + H+ [extracellular] | several | - | KLMA_60531 | -
antiport: H+ vs oxaloacetate [e]<=>[c] | oxaloacetate [cytoplasm] + H+ [extracellular] → H+ [cytoplasm] + oxaloacetate [extracellular] | several | - | KLMA_30093 | -
antiport: H+ vs oxaloacetate [e]<=>[c] | H+ [cytoplasm] + oxaloacetate [extracellular] → oxaloacetate [cytoplasm] + H+ [extracellular] | several | - | KLMA_60041 | -
antiport: H+ vs oxaloacetate [e]<=>[c] | oxaloacetate [cytoplasm] + H+ [extracellular] → H+ [cytoplasm] + oxaloacetate [extracellular] | several | - | KLMA_20795 | -
antiport: H+ vs oxaloacetate [e]<=>[c] | H+ [cytoplasm] + oxaloacetate [extracellular] → oxaloacetate [cytoplasm] + H+ [extracellular] | several | - | KLMA_30093 | -
antiport: H+ vs oxaloacetate [e]<=>[c] | oxaloacetate [cytoplasm] + H+ [extracellular] → H+ [cytoplasm] + oxaloacetate [extracellular] | several | - | KLMA_20485 | -
antiport: H+ vs oxaloacetate [e]<=>[c] | H+ [cytoplasm] + oxaloacetate [extracellular] → oxaloacetate [cytoplasm] + H+ [extracellular] | several | - | KLMA_20795 | -
antiport: H+ vs oxaloacetate [e]<=>[c] | oxaloacetate [cytoplasm] + H+ [extracellular] → H+ [cytoplasm] + oxaloacetate [extracellular] | several | - | KLMA_50433 | -
antiport: H+ vs oxaloacetate [e]<=>[c] | H+ [cytoplasm] + oxaloacetate [extracellular] → oxaloacetate [cytoplasm] + H+ [extracellular] | several | - | KLMA_20485 | -
antiport: H+ vs oxaloacetate [e]<=>[c] | oxaloacetate [cytoplasm] + H+ [extracellular] → H+ [cytoplasm] + oxaloacetate [extracellular] | several | - | KLMA_80068 | -
antiport: H+ vs oxaloacetate [e]<=>[c] | H+ [cytoplasm] + oxaloacetate [extracellular] → oxaloacetate [cytoplasm] + H+ [extracellular] | several | - | KLMA_50433 | -
diffusion: oxaloacetate [e]<=>[c] | oxaloacetate [cytoplasm] → oxaloacetate [extracellular] | several | - | KLMA_20691 | -
antiport: H+ vs oxaloacetate [e]<=>[c] | H+ [cytoplasm] + oxaloacetate [extracellular] → oxaloacetate [cytoplasm] + H+ [extracellular] | several | - | KLMA_80068 | -
diffusion: oxaloacetate [e]<=>[c] | oxaloacetate [cytoplasm] → oxaloacetate [extracellular] | several | - | KLMA_60040 | -
diffusion: oxaloacetate [e]<=>[c] | oxaloacetate [extracellular] → oxaloacetate [cytoplasm] | several | - | KLMA_20691 | -
diffusion: oxaloacetate [e]<=>[c] | oxaloacetate [cytoplasm] → oxaloacetate [extracellular] | several | - | KLMA_20459 | -
diffusion: oxaloacetate [e]<=>[c] | oxaloacetate [extracellular] → oxaloacetate [cytoplasm] | several | - | KLMA_60040 | -
diffusion: oxaloacetate [e]<=>[c] | oxaloacetate [cytoplasm] → oxaloacetate [extracellular] | several | - | KLMA_80367 | -
diffusion: oxaloacetate [e]<=>[c] | oxaloacetate [extracellular] → oxaloacetate [cytoplasm] | several | - | KLMA_20459 | -
diffusion: oxaloacetate [e]<=>[c] | oxaloacetate [cytoplasm] → oxaloacetate [extracellular] | several | - | KLMA_50592 | -
diffusion: oxaloacetate [e]<=>[c] | oxaloacetate [extracellular] → oxaloacetate [cytoplasm] | several | - | KLMA_80367 | -
diffusion: oxaloacetate [e]<=>[c] | oxaloacetate [cytoplasm] → oxaloacetate [extracellular] | several | - | KLMA_10712 | -
diffusion: oxaloacetate [e]<=>[c] | oxaloacetate [extracellular] → oxaloacetate [cytoplasm] | several | - | KLMA_50592 | -
diffusion: oxaloacetate [e]<=>[c] | oxaloacetate [cytoplasm] → oxaloacetate [extracellular] | several | - | KLMA_50274 | -